Lactobacillus salivarius CECT 5713 (Tjmoutinho/Lactobacillus): Starch and sucrose metabolism
Organism: Ligilactobacillus salivarius CECT 5713
6 reactions and 7 genes.
The model file names no subsystems; reactions are grouped by the subsystem or pathway that their identifiers have in BiGG, VMH, KEGG or MetaCyc, so a group may be only a fragment of its pathway.

1. ATP:alpha-D-glucose-1-phosphate adenylyltransferase (rxn00695_c), EC 2.7.7.27
   ATP + Glucose-1-phosphate ⇌ PPi + ADPglucose  (cytosol)
   Genes: 712961_._3_._peg_._1035 and 712961_._3_._peg_._1036

2. alpha,alpha-Trehalose:orthophosphate beta-D-glucosyltransferase (rxn01966_c), EC 2.4.1.64
   Phosphate + TRHL ⇌ D-Glucose + beta-D-Glucose 1-phosphate  (cytosol)
   Genes: 712961_._3_._peg_._1023

3. Maltose:phosphate 1-beta-D-glucosyltransferase (rxn01132_c), EC 2.4.1.8
   Phosphate + Maltose ⇌ D-Glucose + beta-D-Glucose 1-phosphate  (cytosol)
   Genes: 712961_._3_._peg_._1023

4. alpha,alpha-Trehalose-6-phosphate phosphoglucohydrolase (rxn00606_c), EC 3.2.1.122, 3.2.1.93
   H2O + Trehalose 6-phosphate ⇌ D-Glucose + D-glucose-6-phosphate  (cytosol)
   Genes: 712961_._3_._peg_._1291 or 712961_._3_._peg_._1535

5. beta-D-Glucose 1-phosphate 1,6-phosphomutase (rxn01967_c), EC 5.4.2.6
   beta-D-Glucose 1-phosphate ⇌ beta-D-Glucose 6-phosphate  (cytosol)
   Genes: 712961_._3_._peg_._1022 or 712961_._3_._peg_._1022

6. 3-phospho-D-glyceroyl-phosphate:alpha-D-glucose-1-phosphate 6-phosphotransferase (rxn01215_c), EC 2.7.1.106
   H+ + Glucose-1-phosphate + 1,3-Bisphospho-D-glycerate ⇌ 3-Phosphoglycerate + alpha-D-glucose-1,6-biphosphate  (cytosol)
   Genes: 712961_._3_._peg_._588